D-Glutamine and D-glutamate metabolism in Lactobacillus kefiranofaciens (strain ZW3)
Subsystem of Path2Models BMID000000140390, a genome-scale metabolic model of Lactobacillus kefiranofaciens (strain ZW3). It holds 4 reactions and 12 genes.
The model assigns no subsystems; reactions are grouped by the KEGG pathway of their KEGG reaction, so a group may be only a fragment of its pathway. Arrows are two-way because the pipeline did not curate directions.

- H(+) + ADP + phosphate + UDP-N-acetylmuramoyl-L-alanyl-D-glutamate(4-) <=> UDP-N-acetylmuramoyl-L-alaninate(3-) + ATP + D-glutamate in the intracellular. UDP-N-acetylmuramoyl-L-alanine:D-glutamate ligase(ADP-forming) (EC 6.3.2.9), encoded by WANG_0840 or MetaCyc_GHZJ_874_MONOMER.
- L-glutamate <=> D-glutamate in the intracellular. glutamate racemase (EC 5.1.1.3), encoded by WANG_0129 or MetaCyc_GHZJ_129_MONOMER.
- H(+) + UDP-N-acetylmuramoyl-L-alaninate(3-) + ADP + phosphate <=> ATP + L-alanine zwitterion + UDP-N-acetyl-alpha-D-muramate in the intracellular. UDP-N-acetylmuramate:L-alanine ligase (ADP-forming) (EC 6.3.2.8), encoded by WANG_0235 or MetaCyc_GHZJ_267_MONOMER.
- H2O + L-glutamine zwitterion <=> NH4(+) + L-glutamate in the intracellular. L-Glutamine amidohydrolase (EC 1.4.1.13, 1.4.7.1, 3.5.1.2, 3.5.1.38, 4.3.3.6, 6.3.5.4, 6.3.5.5), encoded by WANG_0283 or MetaCyc_GHZJ_370_MONOMER or MetaCyc_GHZJ_371_MONOMER or MetaCyc_GHZJ_560_MONOMER or MetaCyc_GHZJ_561_MONOMER or MetaCyc_GHZJ_1770_MONOMER.